# Microbial metabolism in diverse environments - Anaerococcus vaginalis
KEGG pathway avg01120
Organism: Anaerococcus vaginalis (Prokaryotes > Bacteria > other Bacillota > Anaerococcus)
Projected from a reference pathway through KEGG orthologs, so not all of it need apply to this organism.
Class: Pathway map

Pentose phosphate pathway, non-oxidative phase, fructose-6P => ribose-5P (module M00007, complete in this genome):
Step 1: D-Fructose 6-phosphate + D-Glyceraldehyde 3-phosphate <=> D-Erythrose 4-phosphate + D-Xylulose 5-phosphate (R01067, EC 2.2.1.1). Catalysed by transketolase: tkt (I6H45_04995), tkt (I6H45_06175).
Step 2: D-Erythrose 4-phosphate + D-Fructose 6-phosphate <=> Sedoheptulose 7-phosphate + D-Glyceraldehyde 3-phosphate. Sedoheptulose 7-phosphate + D-Glyceraldehyde 3-phosphate <=> D-Erythrose 4-phosphate + D-Fructose 6-phosphate (R08575, EC 2.2.1.2). Catalysed by transaldolase: fsa (I6H45_06180).
Step 3: Sedoheptulose 7-phosphate + D-Glyceraldehyde 3-phosphate <=> D-Ribose 5-phosphate + D-Xylulose 5-phosphate (R01641, EC 2.2.1.1). Catalysed by transketolase: tkt.
Step 4: D-Xylulose 5-phosphate <=> D-Ribulose 5-phosphate. D-Ribulose 5-phosphate <=> D-Xylulose 5-phosphate (R01529, EC 5.1.3.1). Catalysed by ribulose-phosphate 3-epimerase: rpe (I6H45_03745).
Step 5: D-Ribulose 5-phosphate <=> D-Ribose 5-phosphate. D-Ribose 5-phosphate <=> D-Ribulose 5-phosphate (R01056, EC 5.3.1.6). Catalysed by ribose 5-phosphate isomerase B: rpiB (I6H45_05000).

Ascorbate degradation, ascorbate => D-xylulose-5P (module M00550, complete in this genome):
Step 1: Ascorbate <=> L-Ascorbate 6-phosphate. Protein N(pi)-phospho-L-histidine + Ascorbate <=> Protein histidine + L-Ascorbate 6-phosphate (R07671, EC 2.7.1.194). Catalysed by ascorbate PTS system EIIA or EIIAB component: I6H45_06210; ascorbate PTS system EIIB component: I6H45_02240, I6H45_06200; ascorbate PTS system EIIC component: I6H45_02245, I6H45_06205.
Step 2: L-Ascorbate 6-phosphate <=> 3-Dehydro-L-gulonate 6-phosphate. L-Ascorbate 6-phosphate + H2O <=> 3-Dehydro-L-gulonate 6-phosphate (R07677, EC 3.1.1.-). Catalysed by L-ascorbate 6-phosphate lactonase: ulaG (I6H45_06215).
Step 3: 3-Dehydro-L-gulonate 6-phosphate <=> L-Xylulose 5-phosphate. 3-Dehydro-L-gulonate 6-phosphate + H+ <=> L-Xylulose 5-phosphate + CO2 (R07125, EC 4.1.1.85). Catalysed by 3-dehydro-L-gulonate-6-phosphate decarboxylase: I6H45_06185.
Step 4: L-Xylulose 5-phosphate <=> L-Ribulose 5-phosphate. L-Ribulose 5-phosphate <=> L-Xylulose 5-phosphate (R03244, EC 5.1.3.22). Catalysed by L-ribulose-5-phosphate 3-epimerase: I6H45_06190.
Step 5: L-Ribulose 5-phosphate <=> D-Xylulose 5-phosphate (R05850, EC 5.1.3.4). Catalysed by L-ribulose-5-phosphate 4-epimerase: I6H45_06195.

Phosphate acetyltransferase-acetate kinase pathway, acetyl-CoA => acetate (module M00579, complete in this genome):
Step 1: Acetyl-CoA <=> Acetyl phosphate. Acetyl-CoA + Orthophosphate <=> CoA + Acetyl phosphate (R00230, EC 2.3.1.8). Catalysed by phosphate acetyltransferase: pta (I6H45_08750); putative phosphotransacetylase: I6H45_07860.
Step 2: Acetyl phosphate <=> Acetate. ATP + Acetate <=> ADP + Acetyl phosphate (R00315, EC 2.7.2.1). Catalysed by acetate kinase: I6H45_03675.

Reductive pentose phosphate cycle (Calvin cycle) (module M00165, partly present):
Step 1: CO2 + D-Ribulose 1,5-bisphosphate <=> 3-Phospho-D-glycerate. Reaction R00024. No gene is listed for this step.
Step 2: 3-Phospho-D-glycerate <=> 3-Phospho-D-glyceroyl phosphate. ATP + 3-Phospho-D-glycerate <=> ADP + 3-Phospho-D-glyceroyl phosphate (R01512, EC 2.7.2.3). Catalysed by phosphoglycerate kinase: I6H45_05180.
Step 3: 3-Phospho-D-glyceroyl phosphate <=> D-Glyceraldehyde 3-phosphate. D-Glyceraldehyde 3-phosphate + Orthophosphate + NAD+ <=> 3-Phospho-D-glyceroyl phosphate + NADH + H+ (R01061, EC 1.2.1.12). Catalysed by glyceraldehyde 3-phosphate dehydrogenase (phosphorylating): gap (I6H45_05185).
Step 4: D-Glyceraldehyde 3-phosphate <=> Glycerone phosphate (R01015, EC 5.3.1.1). Catalysed by triosephosphate isomerase (TIM): I6H45_05175.
Step 5: D-Glyceraldehyde 3-phosphate + Glycerone phosphate <=> D-Fructose 1,6-bisphosphate. D-Fructose 1,6-bisphosphate <=> Glycerone phosphate + D-Glyceraldehyde 3-phosphate (R01068, EC 4.1.2.13). Catalysed by fructose-bisphosphate aldolase, class II: I6H45_00775, I6H45_02255, fba (I6H45_05950).
Step 6: D-Fructose 1,6-bisphosphate <=> D-Fructose 6-phosphate. D-Fructose 1,6-bisphosphate + H2O <=> D-Fructose 6-phosphate + Orthophosphate (R00762, EC 3.1.3.11). Catalysed by fructose-1,6-bisphosphatase II: glpX (I6H45_08630); fructose-1,6-bisphosphatase III: I6H45_01880.
Step 7: D-Fructose 6-phosphate + D-Glyceraldehyde 3-phosphate <=> D-Erythrose 4-phosphate + D-Xylulose 5-phosphate. Reaction R01067 (tkt), as in step 1 of module M00007.
Step 8: D-Erythrose 4-phosphate + Glycerone phosphate <=> Sedoheptulose 1,7-bisphosphate. Sedoheptulose 1,7-bisphosphate <=> Glycerone phosphate + D-Erythrose 4-phosphate (R01829, EC 4.1.2.13). Catalysed by fructose-bisphosphate aldolase, class II: I6H45_00775, I6H45_02255, fba.
Step 9: From the product of step 7: D-Erythrose 4-phosphate + D-Fructose 6-phosphate <=> Sedoheptulose 7-phosphate + D-Glyceraldehyde 3-phosphate. Reaction R08575 (fsa), as in step 2 of module M00007.
Step 10: From the product of step 8: Sedoheptulose 1,7-bisphosphate <=> Sedoheptulose 7-phosphate. Reaction R01845. No gene is listed for this step.
Step 11: Sedoheptulose 7-phosphate + D-Glyceraldehyde 3-phosphate <=> D-Ribose 5-phosphate + D-Xylulose 5-phosphate. Reaction R01641 (tkt), as in step 3 of module M00007.
Step 12: D-Ribose 5-phosphate <=> D-Ribulose 5-phosphate. Reaction R01056 (rpiB), as in step 5 of module M00007.
Step 13: From the product of step 11: D-Xylulose 5-phosphate <=> D-Ribulose 5-phosphate. Reaction R01529 (rpe), as in step 4 of module M00007.
Step 14: D-Ribulose 5-phosphate <=> D-Ribulose 1,5-bisphosphate. Reaction R01523. No gene is listed for this step.

Pentose phosphate pathway (Pentose phosphate cycle) (module M00004, partly present):
Step 1: beta-D-Glucose 6-phosphate <=> D-Glucono-1,5-lactone 6-phosphate. Reaction R02736 or R10907. No gene is listed for this step.
Step 2: D-Glucono-1,5-lactone 6-phosphate <=> 6-Phospho-D-gluconate. Reaction R02035. No gene is listed for this step.
Step 3: 6-Phospho-D-gluconate <=> D-Ribulose 5-phosphate. 6-Phospho-D-gluconate + NADP+ <=> D-Ribulose 5-phosphate + CO2 + NADPH + H+ (R01528, EC 1.1.1.44). Catalysed by 6-phosphogluconate dehydrogenase: gnd (I6H45_00335). Alternatively: 6-Phospho-D-gluconate + NAD+ <=> D-Ribulose 5-phosphate + CO2 + NADH + H+ (R10221, EC 1.1.1.343). Catalysed by 6-phosphogluconate dehydrogenase: gnd.
Step 4: D-Ribulose 5-phosphate <=> D-Xylulose 5-phosphate. Reaction R01529 (rpe), as in step 4 of module M00007.
Step 5: From the product of step 3: D-Ribulose 5-phosphate <=> D-Ribose 5-phosphate. Reaction R01056 (rpiB), as in step 5 of module M00007.
Step 6: D-Ribose 5-phosphate + D-Xylulose 5-phosphate <=> Sedoheptulose 7-phosphate + D-Glyceraldehyde 3-phosphate. Reaction R01641 (tkt), as in step 3 of module M00007.
Step 7: Sedoheptulose 7-phosphate + D-Glyceraldehyde 3-phosphate <=> D-Erythrose 4-phosphate + D-Fructose 6-phosphate. Reaction R08575 (fsa), as in step 2 of module M00007.
Step 8: D-Erythrose 4-phosphate + D-Xylulose 5-phosphate <=> D-Fructose 6-phosphate + D-Glyceraldehyde 3-phosphate. Reaction R01067 (tkt), as in step 1 of module M00007.
Step 9: D-Fructose 6-phosphate <=> alpha-D-Glucose 6-phosphate. alpha-D-Glucose 6-phosphate <=> D-Fructose 6-phosphate (R13199, EC 5.3.1.9). Catalysed by glucose-6-phosphate isomerase: I6H45_08380.
Step 10: alpha-D-Glucose 6-phosphate <=> beta-D-Glucose 6-phosphate (R02739, EC 5.3.1.9). Catalysed by glucose-6-phosphate isomerase: I6H45_08380.

Further reactions:
  Fumarate <=> (S)-Malate. (S)-Malate <=> Fumarate + H2O (R01082, EC 4.2.1.2). Catalysed by fumarate hydratase, class II: I6H45_06850.
  (S)-3-Hydroxybutanoyl-CoA <=> Acetoacetyl-CoA. (S)-3-Hydroxybutanoyl-CoA + NAD+ <=> Acetoacetyl-CoA + NADH + H+ (R01975, EC 1.1.1.35). Catalysed by 3-hydroxyacyl-CoA dehydrogenase: I6H45_00040.
  Acetoacetyl-CoA <=> Acetyl-CoA. 2 Acetyl-CoA <=> CoA + Acetoacetyl-CoA (R00238, EC 2.3.1.9). Catalysed by acetyl-CoA C-acetyltransferase: I6H45_05415.
  Acetaldehyde <=> Acetyl-CoA. Acetaldehyde + CoA + NAD+ <=> Acetyl-CoA + NADH + H+ (R00228, EC 1.2.1.10). Catalysed by acetaldehyde dehydrogenase (acetylating): I6H45_07850.
  Acetyl-CoA <=> Pyruvate. 2 Reduced ferredoxin + Acetyl-CoA + CO2 + 2 H+ <=> 2 Oxidized ferredoxin + Pyruvate + CoA (R01196, EC 1.2.7.1). Catalysed by pyruvate-ferredoxin/flavodoxin oxidoreductase: nifJ (I6H45_01130), nifJ (I6H45_05385).
  Acetyl-CoA <=> Pyruvate. Pyruvate + CoA + Oxidized flavodoxin <=> Acetyl-CoA + CO2 + Reduced flavodoxin (R10866, EC 1.2.8.1). Catalysed by pyruvate-ferredoxin/flavodoxin oxidoreductase: nifJ.
  Pyruvate <=> Phosphoenolpyruvate. ATP + Pyruvate + Orthophosphate <=> AMP + Phosphoenolpyruvate + Diphosphate (R00206, EC 2.7.9.1). Catalysed by pyruvate, orthophosphate dikinase: I6H45_06280.
  Oxaloacetate + Acetyl-CoA <=> Citrate. Citrate + CoA <=> Acetyl-CoA + H2O + Oxaloacetate (R00351, EC 2.3.3.5). Catalysed by 2-methylcitrate synthase: I6H45_07455.
  2-Oxoglutarate <=> L-Glutamate. L-Glutamate + NADP+ + H2O <=> 2-Oxoglutarate + Ammonia + NADPH + H+ (R00248, EC 1.4.1.13). Catalysed by glutamate synthase (NADPH) small chain: gltA (I6H45_02545).
  D-Glycerate <=> 2-Phospho-D-glycerate. D-Glycerate + ATP <=> 2-Phospho-D-glycerate + ADP (R08572, EC 2.7.1.165). Catalysed by glycerate 2-kinase: I6H45_08925.
  2-Phospho-D-glycerate <=> Phosphoenolpyruvate. 2-Phospho-D-glycerate <=> Phosphoenolpyruvate + H2O (R00658, EC 4.2.1.11). Catalysed by enolase 1/2/3: eno (I6H45_05170).
  (3S)-3-Hydroxyadipyl-CoA <=> 3-Oxoadipyl-CoA. (3S)-3-Hydroxyadipyl-CoA + NAD+ <=> 3-Oxoadipyl-CoA + NADH + H+ (R06941, EC 1.1.1.157, 1.1.1.35). Catalysed by 3-hydroxyacyl-CoA dehydrogenase: I6H45_00040; 3-hydroxybutyryl-CoA dehydrogenase: I6H45_02100.
  Formate + Tetrahydrofolate <=> 10-Formyltetrahydrofolate. Tetrahydrofolate + Formate + ATP <=> ADP + Orthophosphate + 10-Formyltetrahydrofolate (R00943, EC 6.3.4.3). Catalysed by formate--tetrahydrofolate ligase: I6H45_05065.
  10-Formyltetrahydrofolate <=> 5,10-Methenyltetrahydrofolate. 5,10-Methenyltetrahydrofolate + H2O <=> 10-Formyltetrahydrofolate + H+ (R01655, EC 3.5.4.9). Catalysed by methylenetetrahydrofolate dehydrogenase (NADP+) / methenyltetrahydrofolate cyclohydrolase: I6H45_05555.
  5,10-Methenyltetrahydrofolate <=> 5,10-Methylenetetrahydrofolate. 5,10-Methylenetetrahydrofolate + NADP+ <=> 5,10-Methenyltetrahydrofolate + NADPH (R01220, EC 1.5.1.5). Catalysed by methylenetetrahydrofolate dehydrogenase (NADP+) / methenyltetrahydrofolate cyclohydrolase: I6H45_05555.
  Dimethylamine <=> 2-(Methylthio)ethanesulfonate. Dimethylamine + Coenzyme M <=> 2-(Methylthio)ethanesulfonate + Methylamine (R09999, EC 2.1.1.247, 2.1.1.249). Catalysed by dimethylamine corrinoid protein: I6H45_06835.
  D-Fructose 6-phosphate <=> D-Fructose 1,6-bisphosphate. ATP + D-Fructose 6-phosphate <=> ADP + D-Fructose 1,6-bisphosphate (R00756, EC 2.7.1.11). Catalysed by 6-phosphofructokinase 1: pfkA (I6H45_03780); ATP-dependent phosphofructokinase / diphosphate-dependent phosphofructokinase: I6H45_01840.
  Acetaldehyde <=> Acetate. Acetaldehyde + NAD+ + H2O <=> Acetate + NADH + H+ (R00710, EC 1.2.1.3). Catalysed by aldehyde dehydrogenase (NAD+): I6H45_05590.
  Pyruvate <=> Phosphoenolpyruvate. ATP + Pyruvate <=> ADP + Phosphoenolpyruvate (R00200, EC 2.7.1.40). Catalysed by pyruvate kinase: pyk (I6H45_03785).
  (S)-3-Hydroxybutanoyl-CoA <=> Acetoacetyl-CoA. (S)-3-Hydroxybutanoyl-CoA + NADP+ <=> Acetoacetyl-CoA + NADPH + H+ (R01976, EC 1.1.1.157). Catalysed by 3-hydroxybutyryl-CoA dehydrogenase: I6H45_02100.
  L-Glutamate <=> L-Glutamine. 2 L-Glutamate + NADP+ <=> L-Glutamine + 2-Oxoglutarate + NADPH + H+ (R00114, EC 1.4.1.13). Catalysed by glutamate synthase (NADPH) small chain: gltA.
  L-Glutamate <=> 2-Oxoglutarate. L-Glutamate + NAD+ + H2O <=> 2-Oxoglutarate + Ammonia + NADH + H+ (R00243, EC 1.4.1.2). Catalysed by glutamate dehydrogenase: I6H45_07390.
  Isocitrate <=> 2-Oxoglutarate. Isocitrate + NAD+ <=> 2-Oxoglutarate + CO2 + NADH + H+ (R00709, EC 1.1.1.41). Catalysed by isocitrate dehydrogenase (NAD+): I6H45_07460.
  3-Phospho-D-glycerate <=> 3-Phosphonooxypyruvate. 3-Phospho-D-glycerate + NAD+ <=> 3-Phosphonooxypyruvate + NADH + H+ (R01513, EC 1.1.1.95). Catalysed by D-3-phosphoglycerate dehydrogenase / 2-oxoglutarate reductase: I6H45_08540.
  D-Fructose 6-phosphate <=> D-Fructose 1,6-bisphosphate. Diphosphate + D-Fructose 6-phosphate <=> Orthophosphate + D-Fructose 1,6-bisphosphate (R00764, EC 2.7.1.90). Catalysed by ATP-dependent phosphofructokinase / diphosphate-dependent phosphofructokinase: I6H45_01840.
  D-Ribose 5-phosphate <=> 5-Phospho-alpha-D-ribose 1-diphosphate. ATP + D-Ribose 5-phosphate <=> AMP + 5-Phospho-alpha-D-ribose 1-diphosphate (R01049, EC 2.7.6.1). Catalysed by ribose-phosphate pyrophosphokinase: I6H45_04980.
  L-Serine <=> O-Acetyl-L-serine. L-Serine + Acetyl-CoA <=> O-Acetyl-L-serine + CoA (R00586, EC 2.3.1.30). Catalysed by serine O-acetyltransferase: I6H45_04905, I6H45_08155.
  Hydrogen sulfide + O-Acetyl-L-serine <=> Acetate + L-Cysteine. O-Acetyl-L-serine + Hydrogen sulfide <=> L-Cysteine + Acetate (R00897, EC 2.5.1.47). Catalysed by cysteine synthase: cysK (I6H45_04910).
  2-Phospho-D-glycerate <=> 3-Phospho-D-glycerate (R01518, EC 5.4.2.11). Catalysed by 2,3-bisphosphoglycerate-dependent phosphoglycerate mutase: gpmA (I6H45_00465).
  alpha-D-Glucose 6-phosphate <=> beta-D-Fructose 6-phosphate (R02740, EC 5.3.1.9). Catalysed by glucose-6-phosphate isomerase: I6H45_08380.
  Xanthine <=> Urate. Xanthine + NAD+ + H2O <=> Urate + NADH + H+ (R02103, EC 1.17.1.4). Catalysed by xanthine dehydrogenase molybdenum-binding subunit: xdhA (I6H45_07670); xanthine dehydrogenase FAD-binding subunit: xdhB (I6H45_07665); xanthine dehydrogenase iron-sulfur-binding subunit: I6H45_07660.
  Ammonia <=> L-Glutamine. ATP + L-Glutamate + Ammonia <=> ADP + Orthophosphate + L-Glutamine (R00253, EC 6.3.1.2). Catalysed by glutamine synthetase: I6H45_07380.
  3'-Phosphoadenylyl sulfate <=> Adenylyl sulfate. 3'-Phosphoadenylyl sulfate + H2O <=> Adenylyl sulfate + Orthophosphate (R00508, EC 3.1.3.7). Catalysed by bifunctional oligoribonuclease and PAP phosphatase NrnA: I6H45_02670.
  Carbamoyl phosphate <=> Ammonia + CO2. ATP + Ammonia + HCO3- <=> ADP + Carbamoyl phosphate + H2O (R00150, EC 2.7.2.2). Catalysed by carbamate kinase: arcC (I6H45_06605).
  UDP-glucose <=> UDP-glucuronate. UDP-glucose + H2O + 2 NAD+ <=> UDP-glucuronate + 2 NADH + 2 H+ (R00286, EC 1.1.1.22). Catalysed by UDPglucose 6-dehydrogenase: I6H45_08145.
  D-Fructose 1-phosphate <=> Glycerone phosphate. D-Fructose 1-phosphate <=> Glycerone phosphate + D-Glyceraldehyde (R02568, EC 4.1.2.13). Catalysed by fructose-bisphosphate aldolase, class II: I6H45_00775, I6H45_02255, fba.
  beta-D-Glucose <=> beta-D-Glucose 6-phosphate. ATP + beta-D-Glucose <=> ADP + beta-D-Glucose 6-phosphate (R01600, EC 2.7.1.2). Catalysed by glucokinase: I6H45_04580.
  alpha-D-Glucose <=> alpha-D-Glucose 6-phosphate. ATP + alpha-D-Glucose <=> ADP + alpha-D-Glucose 6-phosphate (R01786, EC 2.7.1.2). Catalysed by glucokinase: I6H45_04580.
  D-Glucose 1-phosphate <=> alpha-D-Glucose 6-phosphate (R00959, EC 5.4.2.2). Catalysed by phosphoglucomutase: I6H45_04460.
  Butanal <=> Butanoyl-CoA. Butanal + CoA + NAD+ <=> Butanoyl-CoA + NADH + H+ (R01172, EC 1.2.1.10). Catalysed by acetaldehyde dehydrogenase (acetylating): I6H45_07850.
  Butanoyl-CoA <=> Crotonoyl-CoA. Butanoyl-CoA + FAD <=> FADH2 + Crotonoyl-CoA (R01175, EC 1.3.8.1). Catalysed by butyryl-CoA dehydrogenase: I6H45_02080.
  Benzoyl phosphate <=> Benzoate. Benzoyl phosphate + H2O <=> Benzoate + Orthophosphate (R01421, EC 3.6.1.7). Catalysed by acylphosphatase: I6H45_05605.
  L-Threonine <=> Glycine. L-Threonine <=> Glycine + Acetaldehyde (R00751, EC 4.1.2.48). Catalysed by threonine aldolase: I6H45_00585.
  (S)-Lactate <=> Pyruvate. (S)-Lactate + NAD+ <=> Pyruvate + NADH + H+ (R00703, EC 1.1.1.27). Catalysed by L-lactate dehydrogenase: I6H45_05645, I6H45_05775.
  meso-2,6-Diaminoheptanedioate <=> L-Lysine. meso-2,6-Diaminoheptanedioate <=> L-Lysine + CO2 (R00451, EC 4.1.1.20). Catalysed by diaminopimelate decarboxylase: I6H45_07795.
  L-Fuculose 1-phosphate <=> (S)-Lactaldehyde + Glycerone phosphate. L-Fuculose 1-phosphate <=> Glycerone phosphate + (S)-Lactaldehyde (R02262, EC 4.1.2.17). Catalysed by L-fuculose-phosphate aldolase: I6H45_08530.
  D-Fructose <=> D-Fructose 1-phosphate. Protein N(pi)-phospho-L-histidine + D-Fructose <=> Protein histidine + D-Fructose 1-phosphate (R03232, EC 2.7.1.202). Catalysed by fructose PTS system EIIA component: I6H45_00755; fructose PTS system EIIB component: I6H45_00760; fructose PTS system EIIBC or EIIC component: I6H45_00765.
  D-Allose 6-phosphate <=> D-Allulose 6-phosphate (R09030, EC 5.3.1.6). Catalysed by ribose 5-phosphate isomerase B: rpiB.
  3-Hydroxy-5-methylhex-4-enoyl-CoA <=> 5-Methyl-3-oxo-4-hexenoyl-CoA. 3-Hydroxy-5-methylhex-4-enoyl-CoA + NAD+ <=> 5-Methyl-3-oxo-4-hexenoyl-CoA + NADH + H+ (R08094, EC 1.1.1.35). Catalysed by 3-hydroxyacyl-CoA dehydrogenase: I6H45_00040.
  Chloroacetaldehyde <=> Chloroacetic acid. Chloroacetaldehyde + NAD+ + H2O <=> Chloroacetic acid + NADH + H+ (R05286, EC 1.2.1.3). Catalysed by aldehyde dehydrogenase (NAD+): I6H45_05590.
  Chloroacetic acid <=> Glycolate. Chloroacetic acid + H2O <=> Glycolate + Hydrochloric acid (R05287, EC 3.8.1.2). Catalysed by 2-haloacid dehalogenase: I6H45_05760.
  trans-3-Chloroallyl aldehyde <=> trans-3-Chloroacrylic acid. trans-3-Chloroallyl aldehyde + H2O <=> trans-3-Chloroacrylic acid + 2 H+ (R05237, EC 1.2.1.3). Catalysed by aldehyde dehydrogenase (NAD+): I6H45_05590.
  cis-3-Chloroallyl aldehyde <=> cis-3-Chloroacrylic acid. cis-3-Chloroallyl aldehyde + H2O <=> cis-3-Chloroacrylic acid + 2 H+ (R05238, EC 1.2.1.3). Catalysed by aldehyde dehydrogenase (NAD+): I6H45_05590.
  scyllo-Inositol <=> 2,4,6/3,5-Pentahydroxycyclohexanone. scyllo-Inositol + NADP+ <=> 2,4,6/3,5-Pentahydroxycyclohexanone + NADPH + H+ (R09954, EC 1.1.1.-). Catalysed by scyllo-inositol 2-dehydrogenase (NADP+): I6H45_00255.
  2-Amino-2-deoxy-D-gluconate <=> D-Glucosaminate-6-phosphate. 2-Amino-2-deoxy-D-gluconate + Protein N(pi)-phospho-L-histidine <=> D-Glucosaminate-6-phosphate + Protein histidine (R10407, EC 2.7.1.203). Catalysed by D-glucosaminate PTS system EIIC component: I6H45_00325; D-glucosaminate PTS system EIID component: I6H45_00320.

Modules complete in this genome:
  Pentose phosphate pathway, non-oxidative phase, fructose-6P => ribose-5P (M00007)
  Ascorbate degradation, ascorbate => D-xylulose-5P (M00550)
  Phosphate acetyltransferase-acetate kinase pathway, acetyl-CoA => acetate (M00579)
